AGORA2 Staphylococcus aureus M1257: Purine synthesis
Organism: Staphylococcus aureus M1257
11 reactions and 12 genes.

reaction | equation | compartment | EC | gene rule | PMID
ADSL1r: adenylsuccinate lyase | N6-(1,2-Dicarboxyethyl)-AMP <=> AMP + Fumarate | cytosol | 4.3.2.2 | U7I_RS13155 | -
ADSL2r: adenylosuccinate lyase | (S)-2-[5-Amino-1-(5-phospho-D-ribosyl)imidazole-4-carboxamido]succinate <=> 5-Amino-1-(5-Phospho-D-ribosyl)imidazole-4-carboxamide + Fumarate | cytosol | 4.3.2.2 | U7I_RS13155 | -
AICART: Phosphoribosylaminoimidazolecarboxamide Formyltransferase | 10-Formyltetrahydrofolate + 5-Amino-1-(5-Phospho-D-ribosyl)imidazole-4-carboxamide <=> 5-Formamido-1-(5-phospho-D-ribosyl)imidazole-4-carboxamide + 5,6,7,8-Tetrahydrofolate | cytosol | 2.1.2.3 | 1158482.3.960_12.peg | -
IMPC: IMP Cyclohydrolase | H2O + IMP <=> 5-Formamido-1-(5-phospho-D-ribosyl)imidazole-4-carboxamide | cytosol | 2.1.2.3, 3.5.4.10 | 1158482.3.960_12.peg | -
GLUPRT: Glutamine Phosphoribosyldiphosphate Amidotransferase | L-glutamine + H2O + 5-Phospho-alpha-D-ribose 1-diphosphate => L-glutamate + Diphosphate + 5-Phospho-beta-D-ribosylamine | cytosol | 2.4.2.14 | 1158482.3.957.peg | -
PRAGS: phosphoribosylglycinamide synthetase | ATP + Glycine + 5-Phospho-beta-D-ribosylamine => ADP + N1-(5-Phospho-D-ribosyl)glycinamide + H+ + phosphate | cytosol | 6.3.4.13 | 1158482.3.961.peg | -
GARFTi: phosphoribosylglycinamide formyltransferase, irreversible | 10-Formyltetrahydrofolate + N1-(5-Phospho-D-ribosyl)glycinamide => N2-Formyl-N1-(5-phospho-D-ribosyl)glycinamide + H+ + 5,6,7,8-Tetrahydrofolate | cytosol | 2.1.2.2 | 1158482.3.959_3.peg | -
PRFGS: Phosphoribosylformylglycinamidine Synthase | ATP + N2-Formyl-N1-(5-phospho-D-ribosyl)glycinamide + L-glutamine + H2O => ADP + 2-(Formamido)-N1-(5-phospho-D-ribosyl)acetamidine + L-glutamate + H+ + phosphate | cytosol | 6.3.5.3 | 1158482.3.954_7.peg or 1158482.3.955_6.peg or 1158482.3.956_5.peg | -
PRAIS: phosphoribosylaminoimidazole synthase | ATP + 2-(Formamido)-N1-(5-phospho-D-ribosyl)acetamidine => ADP + 5-amino-1-(5-phospho-D-ribosyl)imidazole + 2 H+ + phosphate | cytosol | 6.3.3.1 | 1158482.3.958_8.peg | -
AIRC4: Phosphoribosylaminoimidazole carboxylase | 5-amino-1-(5-phospho-D-ribosyl)imidazole + ATP + Bicarbonate => 5-amino-1-(5-phospho-D-ribosyl)imidazole-4-carboxylate + ADP + H+ + phosphate | cytosol | 4.1.1.21 | 1158482.3.951_22.peg or 1158482.3.952_15.peg | -
PRASCSi: phosphoribosylaminoimidazolesuccinocarboxamide synthase | 5-amino-1-(5-phospho-D-ribosyl)imidazole-4-carboxylate + L-aspartate + ATP => (S)-2-[5-Amino-1-(5-phospho-D-ribosyl)imidazole-4-carboxamido]succinate + ADP + H+ + phosphate | cytosol | 6.3.2.6 | 1158482.3.953_10.peg | -